# Degradation of aromatic compounds - Poecilia latipinna (sailfin molly)
KEGG pathway plai01220
Organism: Poecilia latipinna (sailfin molly) (Eukaryotes > Animals > Fishes > other Teleostei)
Genes are placed on KEGG's reference pathway by orthology. The organism may not use every step.
Class: Pathway map

Microorganisms are known to be capable of degrading diverse chemical substances including man-made chemicals in the environment that are mostly aromatic compounds. This diagram illustrates combination patterns of reaction modules for biodegradation of aromatic compounds, consisting of three main types of ring dihydroxylation modules, followed by meta- or ortho-cleavage modules, together with an optional preprocessing module for converting methyl group to carboxyl group on the aromatic ring.

## Reactions
- epsilon-Caprolactone => 6-Hydroxyhexanoic acid. epsilon-Caprolactone + H2O <=> 6-Hydroxyhexanoic acid (R03751, EC 3.1.1.17). Catalysed by gluconolactonase: rgn (106957810).
- 6-Hydroxyhexanoic acid => Adipate semialdehyde. 6-Hydroxyhexanoic acid + NADP+ <=> Adipate semialdehyde + NADPH + H+ (R05231, EC 1.1.1.2). Catalysed by alcohol dehydrogenase (NADP+): akr1a1b (106937012), akr1a1a (106944590).
- 1-Hydroxymethylnaphthalene => 1-Naphthaldehyde. 1-Hydroxymethylnaphthalene + NAD+ <=> 1-Naphthaldehyde + NADH + H+ (R06917, EC 1.1.1.1). Catalysed by S-(hydroxymethyl)glutathione dehydrogenase / alcohol dehydrogenase: 106937588, 106937589, 106937590, 106961687, adh5 (106961688).
- (2-Naphthyl)methanol => 2-Naphthaldehyde. (2-Naphthyl)methanol + NAD+ <=> 2-Naphthaldehyde + NADH + H+ (R06927, EC 1.1.1.1). Catalysed by S-(hydroxymethyl)glutathione dehydrogenase / alcohol dehydrogenase: 106937588, 106937589, 106937590, 106961687, adh5.
